No description (dengxiao01/model_contorl): genome-scale metabolic model of Dictyostelium discoideum
File rhea_DICDI.COBRA-sbml3.xml in the GitHub repository dengxiao01/model_contorl.
Description: No description
Organism: Dictyostelium discoideum (Slime mold) (Strain: AX4)
Lineage: Eukaryota, Amoebozoa, Evosea, Eumycetozoa, Dictyostelia, Dictyosteliales, Dictyosteliaceae, Dictyostelium

The model has 556 reactions, 822 metabolites and 910 genes. Metabolites by compartment: generic compartment 1 815, generic compartment 2 7.
The model file names no subsystems; reactions are grouped by the subsystem or pathway that their identifiers have in BiGG, VMH, KEGG or MetaCyc, so a group may be only a fragment of its pathway.

Subsystems (reactions, genes):
- Reactions with no subsystem: 266, 569
- Cofactor and Prosthetic Group Biosynthesis: 21, 22
- Nucleotide Salvage Pathway: 21, 42
- Purine and Pyrimidine Biosynthesis: 15, 11
- Purine metabolism: 11, 19
- Alternate Carbon Metabolism: 10, 12
- Arginine and proline metabolism: 10, 10
- Glycolysis / Gluconeogenesis: 10, 12
- Tryptophan metabolism: 7, 7
- Histidine metabolism: 7, 10
- Methionine Metabolism: 6, 6
- Citric Acid Cycle: 5, 10
- Glycine and Serine Metabolism: 5, 6
- Pentose phosphate pathway: 4, 4
- Tyrosine metabolism: 4, 4
- Pyruvate metabolism: 4, 5
- Cholesterol metabolism: 4, 4
- Alanine and Aspartate Metabolism: 4, 4
- Glutamate metabolism: 3, 4
- Folate Metabolism: 3, 3
- Glycine, serine and threonine metabolism: 3, 3
- Cell Envelope Biosynthesis: 3, 3
- Sterol Biosynthesis: 3, 4
- Fructose and mannose metabolism: 3, 3
- Sterol Metabolism: 3, 3
- Sphingolipid metabolism: 3, 4
- Pyrimidine metabolism: 3, 3
- Valine, leucine and isoleucine degradation: 3, 4
- Glutamate metabolism;Nitrogen metabolism;Arginine and proline metabolism: 2, 2
- Biosynthesis of steroids: 2, 2
- Amino acid metabolism: Proline and Arginine metabolism: 2, 2
- Amino Acid Metabolism: 2, 3
- Anaplerotic Reactions: 2, 2
- Porphyrin and chlorophyll metabolism: 2, 2
- Tetrahydrobiopterin: 2, 2
- NADH repair: 2, 2
- Pyrimidine catabolism: 2, 2
- ABH and Lewis epitopes biosynthesis from type 1 precursor disaccharide: 2, 1
- Methionine and cysteine metabolism: 2, 2
- Glutathione metabolism: 2, 3
- Calvin-Benson-Bassham cycle: 2, 2
- Aminosugars metabolism: 2, 2
- tetrahydropteridine recycling: 2, 1
- One carbon pool by folate: 2, 2
- Inositol phosphate metabolism: 2, 2
- Glycerophospholipid metabolism: 2, 3
- Membrane Lipid Metabolism: 2, 2
- Valine, leucine and isoleucine degradation;Valine, leucine and isoleucine biosynthesis: 2, 1
- Cysteine Metabolism: 2, 3
- ROS Detoxification: 2, 9
- Nitrogen metabolism: 2, 2
- Glutamate metabolism;Nitrogen metabolism: 1, 3
- Glutamate metabolism;Glutathione metabolism: 1, 1
- Transport, Vacuolar: 1, 1
- Carbon fixation;Pyruvate metabolism: 1, 1
- Glycolysis/Gluconeogenesis/Entner-Doudoroff pathway: 1, 1
- Amino acids and related molecules: 1, 1
- Alanine, aspartate and glutamate metabolism: 1, 1
- Tyrosine, Tryptophan, and Phenylalanine Metabolism: 1, 1
- beta-Alanine metabolism: 1, 1
- Flavonoid biosynthesis: 1, 2
- Phenylalanine metabolism: 1, 3
- Lysine metabolism: 1, 1
- Zeatin biosynthesis: 1, 1
- IMP Biosynthesis: 1, 1
- formaldehyde oxidation II (glutathione-dependent): 1, 1
- Rapoport-Luebering glycolytic shunt: 1, 1
- NADPH repair (prokaryotes): 1, 1
- NADPH repair (eukaryotes): 1, 1
- L-glutamate degradation V (via hydroxyglutarate): 1, 1
- 2,4-dinitrotoluene degradation: 1, 1
- Citrate cycle (TCA cycle): 1, 2
- ceramide degradation: 1, 2
- monoacylglycerol metabolism (yeast): 1, 2
- molybdenum cofactor biosynthesis: 1, 1
- chitin biosynthesis: 1, 1
- Oxidative Phosphorylation: 1, 1
- Threonine and Lysine Metabolism: 1, 1
- Selenoamino acid metabolism: 1, 1
- Amino acid metabolism: Glycine, Serine and Threonine metabolism: 1, 2
- Purine catabolism: 1, 1
- Folate biosynthesis: 1, 1
- L-phenylalanine degradation I (aerobic): 1, 1
- erythro-tetrahydrobiopterin biosynthesis I: 1, 1
- pyridoxal 5'-phosphate biosynthesis II: 1, 2
- Pentose and glucuronate interconversions: 1, 2
- Nucleotide sugar metabolism: 1, 1
- solasodine glycosylation: 1, 1
- serotonin and melatonin biosynthesis: 1, 1
- Biomass and maintenance functions: 1, 37
- Methane metabolism: 1, 1
- Transport: 1, 1
- superpathway of ergosterol biosynthesis I: 1, 1
- superpathway of phospholipid biosynthesis II (plants): 1, 2
- Propanoate metabolism: 1, 1
- Inositol Metabolism: 1, 1
- Transport, Peroxisomal: 1, 1
- Fatty acid oxidation, peroxisome: 1, 1
- Purine metabolism (De novo): 1, 1
- TCA cycle;CO2 fixation: 1, 2
- Murein Recycling: 1, 1
- Polyprenyl Metabolism: 1, 1
- Fatty acid oxidation: 1, 1
- Nucleotides: 1, 1
- Aromatic Compounds Degradation, B Ketoadipate pathway: 1, 3
- Methionine metabolism;Urea cycle and metabolism of amino groups: 1, 1
- Nicotinate and nicotinamide metabolism: 1, 1
- Biosynthesis of steroids: Terpenoid backbone synthesis: 1, 4
- 2-methylcitrate cycle I: 1, 1
- unsaturated, even numbered fatty acid beta-oxidation: 1, 1
- ethylene biosynthesis I (plants): 1, 1
- Galactose metabolism: 1, 1
- Alanine and aspartate metabolism;Glycine, serine and threonine metabolism: 1, 2
- Retinol metabolism: 1, 2
- Transport, Endoplasmic Reticular: 1, 1
- Taurine and hypotaurine metabolism: 1, 1
- Glycerolipid metabolism: 1, 1